Thiamine metabolism in Helicobacter pylori F32
Subsystem of AGORA2 Helicobacter pylori F32, a genome-scale metabolic model of Helicobacter pylori F32, version 2.01. It holds 7 reactions and 11 genes.
Reactions are grouped by the subsystem they have in other AGORA2 strains.

- 4-Methyl-5-(2-hydroxyethyl)-thiazole + ATP → 4-Methyl-5-(2-phosphoethyl)-thiazole + ADP + H+ in the cytoplasm. hydroxyethylthiazole kinase (EC 2.7.1.50), encoded by HPF32_RS04165 or WP_014535421.1.
- 2-Methyl-4-amino-5-hydroxymethylpyrimidine diphosphate + 4-Methyl-5-(2-phosphoethyl)-thiazole + H+ → Diphosphate + Thiamin monophosphate in the cytoplasm. thiamine-phosphate diphosphorylase (EC 2.5.1.3), encoded by HPF32_RS04155.
- 2-Methyl-4-amino-5-hydroxymethylpyrimidine diphosphate + 4-Methyl-5-[2-(phosphonooxy)ethyl]-1,3-thiazole-2-carboxylate + 2 H+ ⇌ CO2 + Diphosphate + Thiamin monophosphate in the cytoplasm. Thiamine-phosphate diphosphorylase, encoded by 102608.4.855_5.peg.
- 4-Amino-5-hydroxymethyl-2-methylpyrimidine + ATP → 4-Amino-2-methyl-5-phosphomethylpyrimidine + ADP + H+ in the cytoplasm. hydroxymethylpyrimidine kinase (ATP) (EC 2.7.1.49), encoded by HPF32_RS04160.
- 4-Amino-2-methyl-5-phosphomethylpyrimidine + ATP → 2-Methyl-4-amino-5-hydroxymethylpyrimidine diphosphate + ADP in the cytoplasm. phosphomethylpyrimidine kinase (EC 2.7.4.7), encoded by 102608.4.856_18.peg.
- ATP + L-cysteine + 1-deoxy-D-xylulose 5-phosphate + L-tyrosine → 4-Hydroxy-benzyl alcohol + 4-Methyl-5-(2-phosphoethyl)-thiazole + L-alanine + AMP + CO2 + H2O + H+ + Diphosphate in the cytoplasm. thiazole phosphate synthesis, encoded by unknown genes and HPF32_RS04005 and unknown gene and (HPF32_RS01170 or HPF32_RS01810 or WP_001147606.1).
- ATP + Thiamin → AMP + H+ + Thiamine diphosphate in the cytoplasm. Thiamin Pyrophosphokinase (Ec 2.7.6.2), encoded by HPF32_RS06285.

Genes: HPF32_RS04165, WP_014535421.1, HPF32_RS04160, 102608.4.856_18.peg, HPF32_RS04005, HPF32_RS01170, HPF32_RS01810, WP_001147606.1, HPF32_RS06285, HPF32_RS04155, 102608.4.855_5.peg